Purine catabolism in Burkholderia cenocepacia AU 1054
Subsystem of AGORA2 Burkholderia cenocepacia AU 1054, a genome-scale metabolic model of Burkholderia cenocepacia AU 1054, version 2.01. It holds 20 reactions and 42 genes.

reaction | equation | compartment | EC | gene rule | PMID
5aizc decarboxylase | 5-amino-1-(5-phospho-D-ribosyl)imidazole-4-carboxylate + H+ => 5-amino-1-(5-phospho-D-ribosyl)imidazole + CO2 | cytosol | 4.1.1.21 | (BCEN_RS10010 and BCEN_RS10015) or BCEN_RS10010 or BCEN_RS10015 | -
5-Hydroxyisourate amidohydrolase | 5-Hydroxyisourate + H2O <=> 5-Hydroxy-2-oxo-4-ureido-2,5-dihydro-1H-imidazole-5-carboxylate + H+ | cytosol | - | WP_011546872.1 or BCEN_RS01890 or WP_011544738.1 or WP_041489155.1 or BCEN_RS00950 or BCEN_RS15150 | -
Adenosine Deaminase | Adenosine + H2O + H+ => Inosine + Ammonium | cytosol | 3.5.4.4 | BCEN_RS02665 or BLS50_RS03640 [WP_006476603.1] or WP_011546933.1 or BCEN_RS15510 | -
Purine-Nucleoside Phosphorylase (Inosine) | Inosine + phosphate <=> Hypoxanthine + alpha-D-Ribose 1-phosphate | cytosol | 2.4.2.1, 2.4.2.15 | (BCEN_RS14955 or BCEN_RS28800 or BCEN_RS07425 or BCEN_RS19290 or BCEN_RS16560 or BCEN_RS12630) or (WP_011545695.1 or WP_006478947.1 or BLS50_RS28035 [WP_006480691.1]) or WP_011546009.1 | -
Purine-Nucleoside Phosphorylase (Deoxyinosine) | Deoxyinosine + phosphate <=> 2-Deoxy-D-ribose 1-phosphate + Hypoxanthine | cytosol | 2.4.2.1, 2.4.2.4 | (BCEN_RS12630 or BCEN_RS16560 or BCEN_RS19290 or BCEN_RS07425 or BCEN_RS28800 or BCEN_RS14955) or (BLS50_RS28035 [WP_006480691.1] or WP_006478947.1 or WP_011545695.1) | -
Purine-Nucleoside Phosphorylase (Deoxyadenosine) | 2-deoxyadenosine + phosphate <=> 2-Deoxy-D-ribose 1-phosphate + Adenine | cytosol | 2.4.2.1 | (BCEN_RS07425 or BCEN_RS14955 or BCEN_RS28800 or BCEN_RS12630 or BCEN_RS16560 or BCEN_RS19290) or (WP_011545695.1 or WP_006478947.1 or BLS50_RS28035 [WP_006480691.1]) | -
Purine-Nucleoside Phosphorylase (Deoxyguanosine) | Deoxyguanosine + phosphate <=> 2-Deoxy-D-ribose 1-phosphate + Guanine | cytosol | 2.4.2.1, 2.4.2.4 | (BCEN_RS12630 or BCEN_RS16560 or BCEN_RS19290 or BCEN_RS07425 or BCEN_RS14955 or BCEN_RS28800) or (BLS50_RS28035 [WP_006480691.1] or WP_011545695.1 or WP_006478947.1) | -
Guanine Deaminase | Guanine + H2O + H+ => Ammonium + Xanthine | cytosol | 3.5.4.3 | (BCEN_RS02660 or BCEN_RS30260 or WP_011544860.1) or (BCEN_RS02665 or BLS50_RS03640 [WP_006476603.1] or WP_011546933.1 or BCEN_RS15510) | -
Xanthine hydrolysis | H2O + Xanthine <=> 5-Ureido-4-imidazole carboxylate + H+ | cytosol | - | WP_011546699.1 | -
xanthine phosphoribosyltransferase | 5-Phospho-alpha-D-ribose 1-diphosphate + Xanthine => Diphosphate + Xanthosine 5-phosphate | cytosol | 2.4.2.22, 2.4.2.8 | BCEN_RS00535 or BLS50_RS05810 [WP_006489240.1] | -
Xanthine:NAD+ Oxidoreductase | H2O + NAD+ + Xanthine => H+ + NADH + Urate | cytosol | 1.17.1.4 | BCEN_RS11650 or (BCEN_RS01710 and BCEN_RS01715 and BCEN_RS01710) | -
Purine-Nucleoside Phosphorylase (Guanosine) | Guanosine + phosphate <=> Guanine + alpha-D-Ribose 1-phosphate | cytosol | 2.4.2.1, 2.4.2.15 | (BCEN_RS12630 or BCEN_RS16560 or BCEN_RS19290 or BCEN_RS07425 or BCEN_RS14955 or BCEN_RS28800) or (BLS50_RS28035 [WP_006480691.1] or WP_006478947.1 or WP_011545695.1) or WP_011546009.1 | -
Purine nucleoside:orthophosphate ribosyltransferase | Nebularine + phosphate <=> Purine + alpha-D-Ribose 1-phosphate | cytosol | - | WP_006478947.1 or WP_011545695.1 or BLS50_RS28035 [WP_006480691.1] | -
adenosine hydrolase | Adenosine + H2O => Adenine + D-ribose | cytosol | 3.2.2.8 | (BCEN_RS15495 or WP_011546930.1) or (WP_011546701.1 or BCEN_RS14160) | -
allantoinase | Allantoin + H2O => allantoate + H+ | cytosol | 3.5.2.5 | WP_011549581.1 | -
Allantoate amidinohydrolase | allantoate + H2O <=> (-)-Ureidoglycolate + Urea | cytosol | 3.5.3.4 | WP_006478544.1 or BCEN_RS00810 or BCEN_RS30230 or WP_011544565.1 | -
ureidoglycolate dehydrogenase | NAD+ + (-)-Ureidoglycolate => H+ + NADH + Oxalureate | cytosol | 1.1.1.154 | BCEN_RS18495 or BCEN_RS18495 | -
(S)-urdglyc[c]:nad[c]P+ oxidoreductase | NADP+ + (-)-Ureidoglycolate <=> H+ + NADPH + Oxalureate | cytosol | 1.1.1.154 | BCEN_RS18495 or BCEN_RS18495 | -
(S)(+)-Allantoin racemase | Allantoin <=> (R)-Allantoin | cytosol | - | BCEN_RS30215 | -
N-Formiminoglycine hydroxylase | N-Formimidoylglycine <=> 4-Imidazolone + H2O + H+ | cytosol | - | WP_011546699.1 | -

Genes: BCEN_RS10010, BCEN_RS10015, WP_011546872.1, BCEN_RS01890, WP_011544738.1, WP_041489155.1, BCEN_RS00950, BCEN_RS15150, BCEN_RS02665, BLS50_RS03640, WP_011546933.1, BCEN_RS15510, BCEN_RS15495, WP_011546930.1, WP_011546701.1, BCEN_RS14160, WP_006478544.1, BCEN_RS00810, BCEN_RS30230, WP_011544565.1, WP_011549581.1, BCEN_RS30215, WP_011546699.1, BCEN_RS02660, BCEN_RS30260, WP_011544860.1, WP_006478947.1, WP_011545695.1, BLS50_RS28035, BCEN_RS07425, BCEN_RS14955, BCEN_RS28800, BCEN_RS12630, BCEN_RS16560, BCEN_RS19290, WP_011546009.1, BCEN_RS18495, BCEN_RS00535, BLS50_RS05810, BCEN_RS11650, BCEN_RS01710, BCEN_RS01715